Path2Models BMID000000140734: Phenylalanine metabolism
Organism: Sinorhizobium meliloti (strain AK83)
24 reactions and 65 genes.
The model assigns no subsystems; reactions are grouped by the KEGG pathway of their KEGG reaction, so a group may be only a fragment of its pathway. Arrows are two-way because the pipeline did not curate directions.

reaction | equation | compartment | EC | gene rule | PMID
MNXR32168_i: L-Phenylalanine:2-oxoglutarate aminotransferase | 2-oxoglutarate + L-phenylalanine <-> keto-phenylpyruvate + L-glutamate | intracellular | 2.6.1.1, 2.6.1.24, 2.6.1.42, 2.6.1.5, 2.6.1.57, 2.6.1.58, 2.6.1.60, 2.6.1.7, 2.6.1.9 | Sinme_3636 or Sinme_0763 or Sinme_2717 or Sinme_3265 or Sinme_2370 or Sinme_3283 or Sinme_5759 or Sinme_6917 or MetaCyc_GJDT_6979_MONOMER or MetaCyc_GJDT_5824_MONOMER or MetaCyc_GJDT_201_MONOMER or MetaCyc_GJDT_212_MONOMER or MetaCyc_GJDT_1132_MONOMER or MetaCyc_GJDT_1977_MONOMER or MetaCyc_GJDT_2407_MONOMER or MetaCyc_GJDT_2588_MONOMER or MetaCyc_GJDT_3338_MONOMER | -
MNXR4405_i: Phenylpyruvate:oxygen oxidoreductase (hydroxylating,decarboxylating) | CO(2) + (2-hydroxyphenyl)acetate <-> keto-phenylpyruvate + dioxygen | intracellular | 1.13.11.27 | Sinme_2998 or Sinme_4248 or MetaCyc_GJDT_4313_MONOMER or MetaCyc_GJDT_3044_MONOMER | -
MNXR1169_i: trans-cinnamate,NADH:oxygen oxidoreductase (2,3-hydroxylating) | H(+) + NADH(2-) + dioxygen + (2E)-3-phenylprop-2-enoate <-> (2E)-3-(cis-5,6-dihydroxycyclohexa-1,3-dien-1-yl)prop-2-enoate + NAD(+) | intracellular | 1.14.12.19 | Sinme_0500 or Sinme_2576 or Sinme_5131 or Sinme_5132 | -
MNXR4410_i: 3-phenylpropanoate,NADH:oxygen oxidoreductase (2,3-hydroxylating) | H(+) + NADH(2-) + 3-phenylpropionate + dioxygen <-> 3-(cis-5,6-dihydroxycyclohexa-1,3-dienyl)propanoate + NAD(+) | intracellular | 1.14.12.19 | Sinme_0500 or Sinme_2576 or Sinme_5131 or Sinme_5132 | -
MNXR60328_i: (S)-3-hydroxyacyl-CoA:NAD+ oxidoreductase | H(+) + NADH(2-) + 3-oxoadipyl-CoA(5-) <-> 3-hydroxyadipyl-CoA + NAD(+) | intracellular | 1.1.1.157, 1.1.1.35 | Sinme_2700 or Sinme_0176 or MetaCyc_GJDT_2266_MONOMER | -
MNXR60329_i: (3S)-3-hydroxyacyl-CoA hydro-lyase | H2O + 2,3-didehydroadipoyl-CoA <-> 3-hydroxyadipyl-CoA | intracellular | 4.2.1.17 | Sinme_3697 or Sinme_4290 or Sinme_0176 | -
MNXR7121_i: L-phenylalanine:NAD+ oxidoreductase (deaminating) | H2O + NAD(+) + L-phenylalanine <-> H(+) + NADH(2-) + NH4(+) + keto-phenylpyruvate | intracellular | 1.4.1.20, 1.4.1.9 | Sinme_0763 or Sinme_2370 or Sinme_2717 or Sinme_3265 or Sinme_3283 or Sinme_3636 or Sinme_5759 or Sinme_6917 | -
MNXR15084_i: Phenylethylalcohol:NAD+ oxidoreductase | H(+) + NADH(2-) + phenylacetaldehyde <-> 2-phenylethanol + NAD(+) | intracellular | 1.1.1.1, 1.1.1.90 | MetaCyc_GJDT_4085_MONOMER or MetaCyc_GJDT_5420_MONOMER or MetaCyc_GJDT_689_MONOMER or MetaCyc_GJDT_2227_MONOMER | -
MNXR353_i: acetaldehyde:NAD+ oxidoreductase (CoA-acetylating) | H(+) + NADH(2-) + acetyl-CoA(4-) <-> CoA + acetaldehyde + NAD(+) | intracellular | 1.2.1.10 | MetaCyc_GJDT_5443_MONOMER or MetaCyc_GJDT_6284_MONOMER or MetaCyc_GJDT_6561_MONOMER or MetaCyc_GJDT_3865_MONOMER or MetaCyc_GJDT_4599_MONOMER or MetaCyc_GJDT_4966_MONOMER or MetaCyc_GJDT_2228_MONOMER or MetaCyc_GJDT_2433_MONOMER | -
MNXR2997_i: 4-hydroxy-2-oxopentanoate pyruvate-lyase (acetaldehyde-forming) | pyruvate + acetaldehyde <-> 4-hydroxy-2-oxopentanoate | intracellular | 4.1.3.39 | MetaCyc_GJDT_3402_MONOMER | -
MNXR3976_i: R02601 | H2O + 2-Hydroxy-2,4-pentadienoate <-> 4-hydroxy-2-oxopentanoate | intracellular | 4.2.1.-, 4.2.1.80 | - | -
MNXR59246_i: D-phenylalanine:acceptor oxidoreductase (deaminating) | H2O + D-phenylalanine zwitterion + an oxidized electron acceptor <-> NH4(+) + keto-phenylpyruvate + AH2 | intracellular | 1.4.99.1 | Sinme_0447 or Sinme_3906 or Sinme_6482 or Sinme_6701 | -
MNXR706_i: 2-phenylacetamide amidohydrolase | H(+) + H2O + 2-phenylacetamide <-> H(+) + NH4(+) + phenylacetate | intracellular | 3.5.1.4 | Sinme_5525 or Sinme_6750 | -
MNXR10200_i: L-Phenylalanine:oxygen oxidoreductase (deaminating) | H2O + dioxygen + L-phenylalanine <-> NH4(+) + keto-phenylpyruvate + hydrogen peroxide | intracellular | 1.4.3.2 | Sinme_0763 or Sinme_2370 or Sinme_2717 or Sinme_3265 or Sinme_3283 or Sinme_3636 or Sinme_5759 or Sinme_6917 | -
MNXR14849_i: D-Phenylalanine:2-oxoglutarate aminotransferase | 2-oxoglutarate + D-phenylalanine zwitterion <-> keto-phenylpyruvate + D-glutamate | intracellular | 2.6.1.21 | Sinme_1264 or Sinme_5456 | -
MNXR8072_i: L-phenylalanine:pyruvate aminotransferase | pyruvate + L-phenylalanine <-> keto-phenylpyruvate + L-alanine zwitterion | intracellular | 2.6.1.58 | Sinme_0763 or Sinme_2370 or Sinme_2717 or Sinme_3265 or Sinme_3283 or Sinme_3636 or Sinme_5759 or Sinme_6917 | -
MNXR4073_i: Phenylacetate:CoA ligase | diphosphate(3-) + AMP + phenylacetyl-CoA(4-) <-> CoA + ATP + phenylacetate | intracellular | 6.2.1.-, 6.2.1.30 | - | -
MNXR59176_i: L-Phenylalanine:oxygen 2-oxidoreductase (decarboxylating) | dioxygen + L-phenylalanine <-> CO(2) + 2-phenylacetamide | intracellular | 1.11.1.21, 1.11.1.7 | Sinme_5518 | -
MNXR19040_i: phenylacetyl-CoA:oxygen oxidoreductase (1,2-epoxidizing) | H2O + 2-(1,2-epoxy-1,2-dihydrophenyl)acetyl-CoA + NADP(+) <-> H(+) + dioxygen + phenylacetyl-CoA(4-) + NADPH | intracellular | 1.14.13.149 | Sinme_4185 or Sinme_4186 or Sinme_4187 or Sinme_4188 or Sinme_4189 or MetaCyc_GJDT_4250_MONOMER | -
MNXR3787_i: N-Benzoylglycine amidohydrolase | benzoate + glycine <-> N-benzoylglycine + H2O | intracellular | 3.5.1.32 | Sinme_0203 or Sinme_2745 or Sinme_4922 or MetaCyc_GJDT_4988_MONOMER | -
MNXR19039_i: 2-(1,2-epoxy-1,2-dihydrophenyl)acetyl-CoA isomerase | oxepin-CoA <-> 2-(1,2-epoxy-1,2-dihydrophenyl)acetyl-CoA | intracellular | 5.3.3.18 | Sinme_4192 or MetaCyc_GJDT_4257_MONOMER | -
MNXR61239_i: 2-oxepin-2(3H)-ylideneacetyl-CoA hydrolyase | H2O + oxepin-CoA <-> 3-oxo-5,6-dehydrosuberyl-CoA semialdehyde | intracellular | 3.7.1.16 | MetaCyc_GJDT_4255_MONOMER | -
MNXR61234_i: 3-oxo-5,6-dehydrosuberyl-CoA semialdehyde:NADP+ oxidoreductase | H2O + 3-oxo-5,6-dehydrosuberyl-CoA semialdehyde + NADP(+) <-> 2 H(+) + 3-oxo-5,6-dehydrosuberyl-CoA + NADPH | intracellular | 1.17.1.7 | MetaCyc_GJDT_4255_MONOMER | -
MNXR61240_i: R09839 | CoA + 3-oxo-5,6-dehydrosuberyl-CoA <-> acetyl-CoA(4-) + 2,3-didehydroadipoyl-CoA | intracellular | - | Sinme_4192 | -

Genes: Sinme_2998, Sinme_4248, MetaCyc_GJDT_4313_MONOMER, MetaCyc_GJDT_3044_MONOMER, Sinme_3636, Sinme_0763, Sinme_2717, Sinme_3265, Sinme_2370, Sinme_3283, Sinme_5759, Sinme_6917, MetaCyc_GJDT_6979_MONOMER, MetaCyc_GJDT_5824_MONOMER, MetaCyc_GJDT_201_MONOMER, MetaCyc_GJDT_212_MONOMER, MetaCyc_GJDT_1132_MONOMER, MetaCyc_GJDT_1977_MONOMER, MetaCyc_GJDT_2407_MONOMER, MetaCyc_GJDT_2588_MONOMER, MetaCyc_GJDT_3338_MONOMER, Sinme_1264, Sinme_5456, Sinme_0447, Sinme_3906, Sinme_6482, Sinme_6701, Sinme_5525, Sinme_6750, Sinme_0500, Sinme_2576, Sinme_5131, Sinme_5132, Sinme_0203, Sinme_2745, Sinme_4922, MetaCyc_GJDT_4988_MONOMER, Sinme_5518, Sinme_4185, Sinme_4186, Sinme_4187, Sinme_4188, Sinme_4189, MetaCyc_GJDT_4250_MONOMER, Sinme_4192, MetaCyc_GJDT_4257_MONOMER, Sinme_3697, Sinme_4290, Sinme_0176, Sinme_2700, MetaCyc_GJDT_2266_MONOMER, MetaCyc_GJDT_4085_MONOMER, MetaCyc_GJDT_5420_MONOMER, MetaCyc_GJDT_689_MONOMER, MetaCyc_GJDT_2227_MONOMER, MetaCyc_GJDT_3402_MONOMER, MetaCyc_GJDT_4255_MONOMER, MetaCyc_GJDT_5443_MONOMER, MetaCyc_GJDT_6284_MONOMER, MetaCyc_GJDT_6561_MONOMER, MetaCyc_GJDT_3865_MONOMER, MetaCyc_GJDT_4599_MONOMER, MetaCyc_GJDT_4966_MONOMER, MetaCyc_GJDT_2228_MONOMER, MetaCyc_GJDT_2433_MONOMER